# Sulfur cycle - Neisseria shayeganii
KEGG pathway nsg01320
Organism: Neisseria shayeganii (Prokaryotes > Bacteria > Betaproteobacteria > Neisseria)
Genes are placed on KEGG's reference pathway by orthology. The organism may not use every step.
Class: Pathway map

[Reactions]
Thiosulfate => Tetrathionate. 2 Thiosulfate + 2 Ferricytochrome c <=> Tetrathionate + 2 Ferrocytochrome c (R00029, EC 1.8.2.2). Catalysed by thiosulfate dehydrogenase: H3L94_10795.
Hydrogen sulfide => L-Cysteine. O-Acetyl-L-serine + Hydrogen sulfide <=> L-Cysteine + Acetate (R00897, EC 2.5.1.47). Catalysed by cysteine synthase: cysK (H3L94_02520).

[Modules complete in this genome]
Cysteine biosynthesis, serine => cysteine (M00021)
